# Cardiolipin Biosynthesis CL(10:0/14:1(11Z)/18:0/24:0) (PW004381)

Organism: Saccharomyces cerevisiae S288C
Source: YMDB

## Proteins
Probable 1-acyl-sn-glycerol-3-phosphate acyltransferase (SLC1, YDL052C, P33333); Glycerol-3-phosphate O-acyltransferase 1 (GPT1, YBL011W, P32784); Glycerol-3-phosphate O-acyltransferase 2 (GPT2, YKR067W, P36148); Lysophospholipid acyltransferase (ALE1, YOR175C, Q08548); CDP-diacylglycerol--glycerol-3-phosphate 3-phosphatidyltransferase (PGS1, YCL004W, P25578); Phosphatidate cytidylyltransferase (CDS1, YBR029C, P38221); Cardiolipin synthase (CRD1, YDL142C, Q07560); Lipase 5 (TGL5, YOR081C, Q12043); Lipase 4 (TGL4, YKR089C, P36165); Phosphatidylglycerophosphatase GEP4, mitochondrial (GEP4, YHR100C, P38812); Taz1p (N1NWI7); Cld1p (N1P9W4); Mitochondrial distribution and morphology protein 35 (MDM35, YKL053C-A, O60200); Mitochondrial distribution and morphology protein 10 (MDM10, YAL010C, P18409); Maintenance of mitochondrial morphology protein 1 (MMM1, YLL006W, P41800); Mitochondrial distribution and morphology protein 34 (MDM34, YGL219C, P53083); Phosphatidate cytidylyltransferase, mitochondrial (TAM41, YGR046W, P53230); Protein UPS1, mitochondrial (UPS1, YLR193C, Q05776); Lysophosphatidic acid:oleoyl-CoA acyltransferase 1 (LOA1, YPR139C, Q06508); Mitochondrial distribution and morphology protein 12 (MDM12, YOL009C, Q92328)

## Metabolites
Coenzyme A; Glycerol 3-phosphate; Pyrophosphate; LPA(16:0/0:0); Cytidine triphosphate; Palmityl-CoA; Dihydroxyacetone phosphate; Cytidine monophosphate; NADPH; NADP; hexadec-2-enoyl-CoA; palmitoyl-CoA; hydron; water; phosphate; PA(16:0/16:1(9Z)); CL(10:0/14:1(11Z)/18:0/24:0); 1-MLCL(0:0/16:0/16:0/16:0); 2-MLCL(16:0/16:0/16:0/0:0); CDP-DG(10:0/14:1(11Z)); CDP-DG(18:0/24:0); PA(10:0/14:1(11Z)); PGP(16:0/16:0); PG(16:0/16:0); Glycerone phosphate

## Reactions of these enzymes among the pathway's metabolites
1. PA(10:0/14:1(11Z)) + Hydrogen Ion + Cytidine triphosphate => Pyrophosphate + CDP-DG(10:0/14:1(11Z)); enzyme: Phosphatidate cytidylyltransferase (CDS1), Phosphatidate cytidylyltransferase, mitochondrial (TAM41)
2. CDP-DG(10:0/14:1(11Z)) + Glycerol 3-phosphate => PGP(16:0/16:0) + Hydrogen Ion + Cytidine monophosphate; enzyme: CDP-diacylglycerol--glycerol-3-phosphate 3-phosphatidyltransferase (PGS1)
3. PGP(16:0/16:0) + water => phosphate + PG(16:0/16:0); enzyme: Phosphatidylglycerophosphatase GEP4, mitochondrial (GEP4)
4. PG(16:0/16:0) + CDP-DG(18:0/24:0) => Cytidine monophosphate + Hydrogen Ion + CL(10:0/14:1(11Z)/18:0/24:0); enzyme: Cardiolipin synthase (CRD1)
5. CL(10:0/14:1(11Z)/18:0/24:0) => 1-MLCL(0:0/16:0/16:0/16:0); enzyme: Cld1p (N1P9W4)
6. 2-MLCL(16:0/16:0/16:0/0:0) => CL(10:0/14:1(11Z)/18:0/24:0); enzyme: Taz1p (N1NWI7)